One subsystem of AGORA2 Bacteroides vulgatus ERR2221273, a genome-scale metabolic model of Bacteroides vulgatus ERR2221273, version 2.01: 23 reactions and 18 genes.

1. Carbamoyl-Phosphate Synthase (Glutamine-Hydrolysing), EC 6.3.5.5
   2 ATP + L-glutamine + H2O + Bicarbonate => 2 ADP + Carbamoyl phosphate + L-glutamate + 2 H+ + phosphate  (cytosol)
   Genes: ERR2221273.contigs.RAST.CDS.2465 and (ERR2221273.contigs.RAST.CDS.4807 or ERR2221273.contigs.RAST.CDS.2466)

2. aspartate carbamoyltransferase, EC 2.1.3.2
   L-aspartate + Carbamoyl phosphate => N-Carbamoyl-L-aspartate + H+ + phosphate  (cytosol)
   Genes: ERR2221273.contigs.RAST.CDS.3463 or ERR2221273.contigs.RAST.CDS.3464

3. Dihydroorotase, EC 3.5.2.3
   (S)-dihydroorotate + H2O <=> N-Carbamoyl-L-aspartate + H+  (cytosol)
   Genes: ERR2221273.contigs.RAST.CDS.2994

4. CTP Synthase (Glutamine), EC 6.3.4.2
   ATP + L-glutamine + H2O + UTP => ADP + CTP + L-glutamate + 2 H+ + phosphate  (cytosol)
   Genes: ERR2221273.contigs.RAST.CDS.3477

5. dihydoorotic acid dehydrogenase (quinone8), EC 1.3.5.2
   (S)-dihydroorotate + Ubiquinone-8 => Orotate + Ubiquinol-8  (cytosol)
   Genes: ERR2221273.contigs.RAST.CDS.3431 and ERR2221273.contigs.RAST.CDS.3430

6. Orotidine-5-phosphate pyrophosphate phosphoribosyltransferase, EC 2.4.2.10
   Orotate + 5-Phospho-alpha-D-ribose 1-diphosphate => Orotidine 5-phosphate + Diphosphate  (cytosol)
   Genes: ERR2221273.contigs.RAST.CDS.2772

7. Orotidine-5-Phosphate Decarboxylase, EC 4.1.1.23
   H+ + Orotidine 5-phosphate => CO2 + UMP  (cytosol)
   Genes: ERR2221273.contigs.RAST.CDS.4358

8. dihydroorotic acid (menaquinone-8), EC 1.3.5.2
   (S)-dihydroorotate + Menaquinone 8 => Menaquinol 8 + Orotate  (cytosol)
   Genes: ERR2221273.contigs.RAST.CDS.3430 and ERR2221273.contigs.RAST.CDS.3431

9. Uridine Kinase (ATP:Uridine), EC 2.7.1.213, 2.7.1.48
   ATP + Uridine => ADP + H+ + UMP  (cytosol)
   Genes: ERR2221273.contigs.RAST.CDS.3113 or ERR2221273.contigs.RAST.CDS.696

10. cytidine kinase (dCTP:Cytidine), EC 2.7.1.48
   Cytidine + dCTP => CMP + dCDP + H+  (cytosol)
   Genes: ERR2221273.contigs.RAST.CDS.3113

11. cytidine kinase (dUTP:Cytidine), EC 2.7.1.48
   Cytidine + dUTP => CMP + dUDP + H+  (cytosol)
   Genes: ERR2221273.contigs.RAST.CDS.3113

12. cytidine kinase (dATP:Cytidine), EC 2.7.1.48
   Cytidine + dATP => CMP + dADP + H+  (cytosol)
   Genes: ERR2221273.contigs.RAST.CDS.3113

13. cytidine kinase (dGTP:Cytidine), EC 2.7.1.48
   Cytidine + dGTP => CMP + dGDP + H+  (cytosol)
   Genes: ERR2221273.contigs.RAST.CDS.3113

14. cytidine kinase (dTTP:Cytidine), EC 2.7.1.48
   Cytidine + dTTP => CMP + dTDP + H+  (cytosol)
   Genes: ERR2221273.contigs.RAST.CDS.3113

15. uridine kinase (GTP:Uridine), EC 2.7.1.48
   GTP + Uridine => GDP + H+ + UMP  (cytosol)
   Genes: ERR2221273.contigs.RAST.CDS.3113 or ERR2221273.contigs.RAST.CDS.696

16. uridine kinase (ITP:Uridine), EC 2.7.1.48
   ITP(3-) + Uridine => H+ + IDP(3-) + UMP  (cytosol)
   Genes: ERR2221273.contigs.RAST.CDS.3113 or ERR2221273.contigs.RAST.CDS.696

17. uridine kinase (UTP:Uridine), EC 2.7.1.48
   Uridine + UTP => H+ + UDP + UMP  (cytosol)
   Genes: ERR2221273.contigs.RAST.CDS.3113

18. uridine kinase (dCTP:Uridine), EC 2.7.1.48
   dCTP + Uridine => dCDP + H+ + UMP  (cytosol)
   Genes: ERR2221273.contigs.RAST.CDS.3113

19. uridine kinase (dUTP:Uridine), EC 2.7.1.48
   dUTP + Uridine => dUDP + H+ + UMP  (cytosol)
   Genes: ERR2221273.contigs.RAST.CDS.3113

20. uridine kinase (dATP:Uridine), EC 2.7.1.48
   dATP + Uridine => dADP + H+ + UMP  (cytosol)
   Genes: ERR2221273.contigs.RAST.CDS.3113

21. uridine kinase (dGTP:Uridine), EC 2.7.1.48
   dGTP + Uridine => dGDP + H+ + UMP  (cytosol)
   Genes: ERR2221273.contigs.RAST.CDS.3113

22. uridine kinase (dTTP:Uridine), EC 2.7.1.48
   dTTP + Uridine => dTDP + H+ + UMP  (cytosol)
   Genes: ERR2221273.contigs.RAST.CDS.3113

23. yUMP synthetase, EC 4.2.1.70
   alpha-D-Ribose 5-phosphate + uracil <=> H2O + Pseudouridine 5-phosphate  (cytosol)
   Genes: (ERR2221273.contigs.RAST.CDS.4468 and ERR2221273.contigs.RAST.CDS.447) or (ERR2221273.contigs.RAST.CDS.1294 and ERR2221273.contigs.RAST.CDS.2895 and unknown genes and ERR2221273.contigs.RAST.CDS.1988)

Genes: ERR2221273.contigs.RAST.CDS.3463, ERR2221273.contigs.RAST.CDS.3464, ERR2221273.contigs.RAST.CDS.2465, ERR2221273.contigs.RAST.CDS.4807, ERR2221273.contigs.RAST.CDS.2466, ERR2221273.contigs.RAST.CDS.3477, ERR2221273.contigs.RAST.CDS.3431, ERR2221273.contigs.RAST.CDS.3430, ERR2221273.contigs.RAST.CDS.2994, ERR2221273.contigs.RAST.CDS.4358, ERR2221273.contigs.RAST.CDS.2772, ERR2221273.contigs.RAST.CDS.3113, ERR2221273.contigs.RAST.CDS.696, ERR2221273.contigs.RAST.CDS.4468, ERR2221273.contigs.RAST.CDS.447, ERR2221273.contigs.RAST.CDS.1294, ERR2221273.contigs.RAST.CDS.2895, ERR2221273.contigs.RAST.CDS.1988

Subsystem: Pyrimidine synthesis